One subsystem of SRR9205772.asm1 (Gibbons-Lab/2021_microbiome_course_data), a genome-scale metabolic model of an organism or community that the file does not name: 3 reactions and 3 genes.
The model file names no subsystems; reactions are grouped by the subsystem or pathway that their identifiers have in BiGG, VMH, KEGG or MetaCyc, so a group may be only a fragment of its pathway.

1. Acetolactate synthase (step 2)
   2-(alpha-Hydroxyethyl)thiamine diphosphate + Pyruvate -> (S)-2-Acetolactate + Thiamine diphosphate  (cytosol)
   Genes: k141_121_79 or k141_122_217

2. Ketol-acid reductoisomerase
   (S)-2-Aceto-2-hydroxybutanoate -> (R)-3-Hydroxy-3-methyl-2-oxopentanoate  (cytosol)
   Genes: k141_121_82

3. Ketol-acid reductoisomerase, (R)-2,3-Dihydroxy-3-methylpentanoate forming
   (R)-3-Hydroxy-3-methyl-2-oxopentanoate + H+ + NADPH -> (R)-2,3-Dihydroxy-3-methylpentanoate + NADP+  (cytosol)
   Genes: k141_121_82

Genes: k141_121_79, k141_122_217, k141_121_82

Subsystem: Amino acid metabolism: Valine, Leucine and Isoleucine biosynthesis